Methane metabolism in Shewanella sp. S7
Subsystem of Shewanella_sp_S7_bc7_testmultiplegenomes (TheMEMOLab/SalmonMicrobialGenomeAtlas_SMGA), a genome-scale metabolic model of Shewanella sp. S7. It holds 5 reactions and 4 genes.
The model file names no subsystems; reactions are grouped by the subsystem or pathway that their identifiers have in BiGG, VMH, KEGG or MetaCyc, so a group may be only a fragment of its pathway.

1. D Fructose 1 6 bisphosphate 1 phosphohydrolase, EC 3.1.3.11
   H2O + D-Fructose 1,6-bisphosphate -> Phosphate + D-Fructose 6-phosphate  (cytosol)
   Genes: Shewanella_sp._S7_bc7__testmultiplegenomes.RAST.CDS.1833

2. D fructose 1 6 bisphosphate D glyceraldehyde 3 phosphate lyase glycerone phosphate forming, EC 4.1.2.13
   D-Fructose 1,6-bisphosphate <-> Dihydroxyacetone phosphate + Glyceraldehyde 3-phosphate  (cytosol)
   Genes: Shewanella_sp._S7_bc7__testmultiplegenomes.RAST.CDS.3524

3. S Formylglutathione hydrolase, EC 3.1.2.12
   H2O + S-Formylglutathione <-> H+ + Reduced glutathione + Formate  (cytosol)
   Genes: Shewanella_sp._S7_bc7__testmultiplegenomes.RAST.CDS.497

4. S hydroxymethylglutathione synthase, EC 4.4.1.22
   Reduced glutathione + Formaldehyde <-> Hydroxymethylglutathione  (cytosol)
   Genes: unknown gene

5. S hydroxymethylglutathione dehydrogenase, EC 1.-.-.-, 1.1.1.284
   NAD+ + Hydroxymethylglutathione <-> H+ + NADH + S-Formylglutathione  (cytosol)
   Genes: Shewanella_sp._S7_bc7__testmultiplegenomes.RAST.CDS.499

Genes: Shewanella_sp._S7_bc7__testmultiplegenomes.RAST.CDS.497, Shewanella_sp._S7_bc7__testmultiplegenomes.RAST.CDS.1833, Shewanella_sp._S7_bc7__testmultiplegenomes.RAST.CDS.3524, Shewanella_sp._S7_bc7__testmultiplegenomes.RAST.CDS.499